Ectocarpus_orthofinder (natJimenez/eukaryo_methods): Folate biosynthesis
Organism: an organism or community that the file does not name
16 reactions and 8 genes.

reaction | equation | compartment | EC | gene rule | PMID
10FTHFGLULLm: 10-Formyltetrahydrofolate:L-glutamate ligase (ADP-forming) | ATP + 10-Formyltetrahydrofolate + L-Glutamate => ADP + Phosphate + 10-Formyltetrahydrofolyl L-glutamate | mitochondria | 6.3.2.17 | (CBJ26031.1) or (CBJ26031.1) | -
ADCL: 4-amino-4-deoxychorismate pyruvate-lyase | 4-Amino-4-deoxychorismate => 4-Aminobenzoate + Pyruvate + H+ | cytosol | 4.1.3.38 | CBJ48407.1 | -
DHPS: 2-Amino-4-hydroxy-6-hydroxymethyl-7,8-dihydropteridine:4-aminobenzoate 2-amino-4-hydroxydihydropteridine-6-methenyltransferase | 2-Amino-4-hydroxy-6-hydroxymethyl-7,8-dihydropteridine + 4-Aminobenzoate => Dihydropteroate + H2O | cytosol | - | CBN77773.1 | -
DHFS: 7,8-dihydropteroate:L-glutamate ligase (ADP-forming) | ATP + Dihydropteroate + L-Glutamate => ADP + Phosphate + 7,8-Dihydrofolate + H+ | cytosol | 6.3.2.12, 6.3.2.17 | CBN77676.1 | -
FOLD3: 2-Amino-4-hydroxy-6-hydroxymethyl-7,8-dihydropteridine-diphosphate:4-aminobenzoate 2-amino-4-hydroxydihydropteridine-6-methenyltransferase | 2-Amino-7,8-dihydro-4-hydroxy-6-(diphosphooxymethyl)pteridine + 4-Aminobenzoate => Diphosphate + Dihydropteroate + H+ | cytosol | 2.5.1.15 | CBN77773.1 | -
DHFOR: Dihydrofolate:NAD+ oxidoreductase | Folate + NADH + H+ => 7,8-Dihydrofolate + NAD+ | cytosol | 1.5.1.3 | CBN76613.1 | -
GTPCI: GTP 7,8-8,9-dihydrolase | GTP + H2O => 2-Amino-4-hydroxy-6-(erythro-1,2,3-trihydroxypropyl)dihydropteridinetriphosphate + Formate + 2 H+ | cytosol | 3.5.4.16 | CBJ32453.1 | -
DNTPPA: Dihydroneopterin triphosphate pyrophosphatase | 2-Amino-4-hydroxy-6-(erythro-1,2,3-trihydroxypropyl)dihydropteridinetriphosphate + H2O => Dihydroneopterin phosphate + Diphosphate | cytosol | 3.6.1.67 | CBJ29960.1 | -
DNMPPA: Dihydroneopterin monophosphate dephosphorylase | Dihydroneopterin phosphate + H2O => 2-Amino-4-hydroxy-6-(D-erythro-1,2,3-trihydroxypropyl)-7,8-dihydropteridine + Phosphate | cytosol | 3.6.1, 3.6.1.- | CBJ29960.1 | -
HPPK: ATP:2-amino-4-hydroxy-6-hydroxymethyl-7,8-dihydropteridine 6'-pyrophosphotransferase | ATP + 2-Amino-4-hydroxy-6-hydroxymethyl-7,8-dihydropteridine => AMP + 2-Amino-7,8-dihydro-4-hydroxy-6-(diphosphooxymethyl)pteridine | cytosol | - | CBJ32453.1 | -
THFOR1: 5,6,7,8-Tetrahydrofolate:NAD+ oxidoreductase | Folate + 2 NADH + 2 H+ => 5,6,7,8-Tetrahydrofolate + 2 NAD+ | cytosol | 1.5.1.3 | CBN76613.1 | -
THFGLUS: Tetrahydrofolate:L-glutamate gamma-ligase (ADP-forming) | ATP + 5,6,7,8-Tetrahydrofolate + L-Glutamate => ADP + Phosphate + Tetrahydrofolyl-[Glu](2) | cytosol | 6.3.2.17 | CBN77676.1 | -
THFGLUH: gamma-glutamyl hydrolase | Tetrahydrofolyl-[Glu](2) + H2O => L-Glutamate + 5,6,7,8-Tetrahydrofolate + H+ | cytosol | 3.4.17.11 | CBJ30866.1 | -
10FTHFGLULL: 10-Formyltetrahydrofolate:L-glutamate ligase (ADP-forming) | ATP + 10-Formyltetrahydrofolate + L-Glutamate => ADP + Phosphate + 10-Formyltetrahydrofolyl L-glutamate | cytosol | 6.3.2.17 | CBN77676.1 | -
THFOR2: 5,6,7,8-Tetrahydrofolate:NADP+ oxidoreductase | Folate + 2 NADPH + 2 H+ => 5,6,7,8-Tetrahydrofolate + 2 NADP+ | cytosol | 1.5.1.3 | CBN76613.1 | -
THFGLUSm: Tetrahydrofolate:L-glutamate gamma-ligase (ADP-forming) | ATP + 5,6,7,8-Tetrahydrofolate + L-Glutamate => ADP + Phosphate + Tetrahydrofolyl-[Glu](2) | mitochondria | - | CBJ26031.1 | -